Glyoxylate and dicarboxylate metabolism in Rickettsia heilongjiangensis (strain ATCC VR-1524 / 054)
Subsystem of Path2Models BMID000000141438, a genome-scale metabolic model of Rickettsia heilongjiangensis (strain ATCC VR-1524 / 054). It holds 16 reactions and 16 genes.
The model assigns no subsystems; reactions are grouped by the KEGG pathway of their KEGG reaction, so a group may be only a fragment of its pathway. Arrows are two-way because the pipeline did not curate directions.

reaction | equation | compartment | EC | gene rule | PMID
MNXR30609_i: isocitrate hydro-lyase (cis-aconitate-forming) | H2O + cis-aconitate(3-) ⇌ isocitrate(3-) | intracellular | 4.2.1.3 | Rh054_06715 | -
MNXR443_i: citrate hydro-lyase (cis-aconitate-forming) | H2O + cis-aconitate(3-) ⇌ citrate | intracellular | 4.2.1.3, 4.2.1.4 | Rh054_06715 or MetaCyc_GI4V_1201_MONOMER | -
MNXR1298_i: acetyl-CoA:oxaloacetate C-acetyltransferase (thioester-hydrolysing) | H2O + acetyl-CoA(4-) + oxaloacetate ⇌ H(+) + CoA + citrate | intracellular | 2.3.3.1, 2.3.3.3, 4.1.3.7 | Rh054_07100 or MetaCyc_GI4V_1271_MONOMER | -
MNXR341_i: Acetyl-CoA:acetyl-CoA C-acetyltransferase | CoA + acetoacetyl-CoA(4-) ⇌ 2 acetyl-CoA(4-) | intracellular | 2.3.1.16, 2.3.1.9 | Rh054_06225 | -
MNXR3388_i: acetyl-CoA:glyoxylate C-acetyltransferase (thioester-hydrolysing, carboxymethyl-forming) | H2O + acetyl-CoA(4-) + glyoxylate ⇌ H(+) + CoA + (S)-malate | intracellular | 2.3.3.9, 4.1.3.2 | - | -
MNXR3464_i: (S)-malate:NAD+ oxidoreductase | H(+) + NADH(2-) + oxaloacetate ⇌ NAD(+) + (S)-malate | intracellular | 1.1.1.299, 1.1.1.37, 1.1.1.38 | Rh054_02960 or MetaCyc_GI4V_536_MONOMER | -
MNXR2758_i: glycine synthase | glycine + (6S)-5,6,7,8-tetrahydrofolate + NAD(+) ⇌ NADH(2-) + CO(2) + NH4(+) + (6R)-5,10-methylenetetrahydrofolate | intracellular | 1.4.4.2, 1.8.1.4, 2.1.2.10 | MetaCyc_GI4V_739_MONOMER | -
MNXR2619_i: 5,10-Methylenetetrahydrofolate:glycine hydroxymethyltransferase | (6R)-5,10-methylenetetrahydrofolate + H2O + glycine ⇌ L-serine + (6S)-5,6,7,8-tetrahydrofolate | intracellular | 2.1.2.1 | Rh054_06295 or MetaCyc_GI4V_1123_MONOMER | -
MNXR5465_i: L-Serine:glyoxylate aminotransferase | L-serine + glyoxylate ⇌ glycine + 3-hydroxypyruvate | intracellular | 2.6.1.45 | Rh054_06295 | -
MNXR2317_i: 10-Formyltetrahydrofolate amidohydrolase | H2O + 10-formyltetrahydrofolate(2-) ⇌ H(+) + formate + (6S)-5,6,7,8-tetrahydrofolate | intracellular | 3.5.1.10 | - | -
MNXR7341_i: N-Formyl-L-methionine amidohydrolase | H2O + N-formyl-L-methioninate ⇌ formate + L-methionine zwitterion | intracellular | 3.5.1.31 | MetaCyc_GI4V_684_MONOMER | -
MNXR32767_i: L-Glutamate:ammonia ligase (ADP-forming) | H(+) + L-glutamine zwitterion + ADP + phosphate ⇌ NH4(+) + ATP + L-glutamate | intracellular | 6.3.1.2 | Rh054_03760 or MetaCyc_GI4V_682_MONOMER | -
MNXR35431_i: L-glutamate:ferredoxin oxidoreductase (transaminating) | 2 H(+) + 2 reduced ferredoxin + 2-oxoglutarate + L-glutamine zwitterion ⇌ 2 oxidized ferredoxin + 2 L-glutamate | intracellular | 1.4.7.1 | MetaCyc_GI4V_5_MONOMER | -
MNXR4384_i: Propanoyl-CoA:carbon-dioxide ligase (ADP-forming) | H(+) + (S)-methylmalonyl-CoA(5-) + ADP + phosphate ⇌ ATP + bicarbonate + propionyl-CoA(4-) | intracellular | 6.4.1.3 | Rh054_05260 or Rh054_05265 | -
MNXR154_i: (3R)-3-Hydroxybutanoyl-CoA hydro-lyase | H2O + crotonoyl-CoA(4-) ⇌ (R)-3-hydroxybutanoyl-CoA(4-) | intracellular | 1.1.1.36, 4.2.1.55 | - | -
MNXR1045_i: hydrogen-peroxide:hydrogen-peroxide oxidoreductase | 2 H2O + dioxygen ⇌ 2 hydrogen peroxide | intracellular | 1.11.1.21, 1.11.1.6 | - | -

Genes: Rh054_06715, MetaCyc_GI4V_1201_MONOMER, Rh054_07100, MetaCyc_GI4V_1271_MONOMER, Rh054_02960, MetaCyc_GI4V_536_MONOMER, Rh054_06225, Rh054_03760, MetaCyc_GI4V_682_MONOMER, Rh054_06295, MetaCyc_GI4V_1123_MONOMER, Rh054_05260, Rh054_05265, MetaCyc_GI4V_739_MONOMER, MetaCyc_GI4V_684_MONOMER, MetaCyc_GI4V_5_MONOMER